Chloroalkane and chloroalkene degradation in Desulfitobacterium hafniense (strain Y51)
Subsystem of Path2Models BMID000000140969, a genome-scale metabolic model of Desulfitobacterium hafniense (strain Y51). It holds 7 reactions and 13 genes.
The model assigns no subsystems; reactions are grouped by the KEGG pathway of their KEGG reaction, so a group may be only a fragment of its pathway. Arrows are two-way because the pipeline did not curate directions.

reaction | equation | compartment | EC | gene rule | PMID
MNXR10316_i: reduced ferredoxin:acetylene oxidoreductase (ATP-hydrolysing) | 2 H(+) + reduced ferredoxin + H2O + ATP + acetylene <=> oxidized ferredoxin + ADP + phosphate + ethene | intracellular | 1.18.6.1 | DSY3569 or DSY4009 or DSY4010 or DSY4011 or DSY4269 or DSY4270 or DSY4271 | -
MNXR15972_i: trans-3-Chloro-2-propene-1-ol:NAD+ oxidoreductase | H(+) + NADH(2-) + trans-3-Chloroallyl aldehyde <=> 3-chloroprop-2-en-1-ol + NAD(+) | intracellular | 1.1.1.1 | DSY0565 or DSY0623 or DSY2755 or DSY3044 | -
MNXR15973_i: cis-3-chloro-2-propene-1-ol:NAD+ oxidoreductase | H(+) + NADH(2-) + cis-3-Chloroallyl aldehyde <=> cis-3-chloroprop-2-en-1-ol + NAD(+) | intracellular | 1.1.1.1 | DSY0565 or DSY0623 or DSY2755 or DSY3044 | -
MNXR16009_i: Chloroacetaldehyde:NAD+ oxidoreductase | 2 H(+) + NADH(2-) + chloroacetate <=> chloroacetaldehyde + H2O + NAD(+) | intracellular | 1.2.1.-, 1.2.1.3 | DSY1102 | -
MNXR15975_i: R05237 | H2O + trans-3-Chloroallyl aldehyde <=> 2 H(+) + 3-chloroacrylate | intracellular | 1.2.1.3 | DSY1102 | -
MNXR59811_i: R05238 | H2O + cis-3-Chloroallyl aldehyde <=> 2 H(+) + cis-3-Chloroacrylic acid | intracellular | 1.2.1.3 | DSY1102 | -
MNXR9912_i: Chloroacetic acid halidohydrolase | H(+) + glycolate + Cl(-) <=> chloroacetate + H2O | intracellular | 3.8.1.10, 3.8.1.2, 3.8.1.3, 3.8.1.9 | DSY1360 | -

Genes: DSY3569, DSY4009, DSY4010, DSY4011, DSY4269, DSY4270, DSY4271, DSY0565, DSY0623, DSY2755, DSY3044, DSY1102, DSY1360